Histidine metabolism - Buchnera aphidicola LL01 (Acyrthosiphon pisum)
KEGG pathway bua00340
Organism: Buchnera aphidicola LL01 (Acyrthosiphon pisum) (Prokaryotes > Bacteria > Enterobacteria > Buchnera)
Derived from the reference map by orthology, which does not show that the pathway is active here.
Class: Metabolism > Amino acid metabolism

## Histidine biosynthesis, PRPP => histidine (module M00026, complete in this genome)
1. 5-Phospho-alpha-D-ribose 1-diphosphate <=> 1-(5-Phospho-D-ribosyl)-ATP. 1-(5-Phospho-D-ribosyl)-ATP + Diphosphate <=> ATP + 5-Phospho-alpha-D-ribose 1-diphosphate (R01071, EC 2.4.2.17). Catalysed by ATP phosphoribosyltransferase: hisG (CWO_00480).
2. 1-(5-Phospho-D-ribosyl)-ATP => Phosphoribosyl-AMP. 1-(5-Phospho-D-ribosyl)-ATP + H2O <=> Phosphoribosyl-AMP + Diphosphate (R04035, EC 3.6.1.31). Catalysed by phosphoribosyl-AMP cyclohydrolase / phosphoribosyl-ATP pyrophosphohydrolase: CWO_00515.
3. Phosphoribosyl-AMP => 5-(5-Phospho-D-ribosylaminoformimino)-1-(5-phosphoribosyl)-imidazole-4-carboxamide. Phosphoribosyl-AMP + H2O <=> 5-(5-Phospho-D-ribosylaminoformimino)-1-(5-phosphoribosyl)-imidazole-4-carboxamide (R04037, EC 3.5.4.19). Catalysed by phosphoribosyl-AMP cyclohydrolase / phosphoribosyl-ATP pyrophosphohydrolase: CWO_00515.
4. 5-(5-Phospho-D-ribosylaminoformimino)-1-(5-phosphoribosyl)-imidazole-4-carboxamide <=> N-(5'-Phospho-D-1'-ribulosylformimino)-5-amino-1-(5''-phospho-D-ribosyl)-4-imidazolecarboxamide (R04640, EC 5.3.1.16). Catalysed by phosphoribosylformimino-5-aminoimidazole carboxamide ribotide isomerase: CWO_00505.
5. N-(5'-Phospho-D-1'-ribulosylformimino)-5-amino-1-(5''-phospho-D-ribosyl)-4-imidazolecarboxamide => D-erythro-1-(Imidazol-4-yl)glycerol 3-phosphate. N-(5'-Phospho-D-1'-ribulosylformimino)-5-amino-1-(5''-phospho-D-ribosyl)-4-imidazolecarboxamide + L-Glutamine <=> D-erythro-1-(Imidazol-4-yl)glycerol 3-phosphate + 1-(5'-Phosphoribosyl)-5-amino-4-imidazolecarboxamide + L-Glutamate (R04558, EC 4.3.2.10). Catalysed by imidazole glycerol-phosphate synthase subunit HisF: CWO_00510; imidazole glycerol-phosphate synthase subunit HisH: hisH (CWO_00500).
6. D-erythro-1-(Imidazol-4-yl)glycerol 3-phosphate => 3-(Imidazol-4-yl)-2-oxopropyl phosphate. D-erythro-1-(Imidazol-4-yl)glycerol 3-phosphate <=> 3-(Imidazol-4-yl)-2-oxopropyl phosphate + H2O (R03457, EC 4.2.1.19). Catalysed by imidazoleglycerol-phosphate dehydratase / histidinol-phosphatase: CWO_00495.
7. 3-(Imidazol-4-yl)-2-oxopropyl phosphate <=> L-Histidinol phosphate. L-Histidinol phosphate + 2-Oxoglutarate <=> 3-(Imidazol-4-yl)-2-oxopropyl phosphate + L-Glutamate (R03243, EC 2.6.1.9). Catalysed by histidinol-phosphate aminotransferase: CWO_00490.
8. L-Histidinol phosphate => L-Histidinol. L-Histidinol phosphate + H2O <=> L-Histidinol + Orthophosphate (R03013, EC 3.1.3.15). Catalysed by imidazoleglycerol-phosphate dehydratase / histidinol-phosphatase: CWO_00495.
9. L-Histidinol => L-Histidinal. L-Histidinol + NAD+ <=> L-Histidinal + NADH + H+ (R03012, EC 1.1.1.23). Catalysed by histidinol dehydrogenase: hisD (CWO_00485).
10. L-Histidinal => L-Histidine. L-Histidinal + H2O + NAD+ <=> L-Histidine + NADH + H+ (R01163, EC 1.1.1.23). Catalysed by histidinol dehydrogenase: hisD.

## Compounds on the reference map, across all species
L-Glutamate; 2-Oxoglutarate; L-Aspartate; 5-Phospho-alpha-D-ribose 1-diphosphate; L-Histidine; Carnosine; Histamine; N-Formimino-L-glutamate; Urocanate; L-Histidinol; N-Formyl-L-aspartate; N-Formyl-L-glutamate; L-Histidinol phosphate; N(pi)-Methyl-L-histidine; beta-Alanyl-N(pi)-methyl-L-histidine; 3-(Imidazol-4-yl)-2-oxopropyl phosphate; L-Histidinal; 1-(5-Phospho-D-ribosyl)-ATP; Phosphoribosyl-AMP; Imidazole-4-acetate; Imidazol-5-yl-pyruvate; N-Formimino-L-aspartate; 4-Imidazolone-5-propanoate; 1-(5-Phosphoribosyl)imidazole-4-acetate; D-erythro-1-(Imidazol-4-yl)glycerol 3-phosphate; 1-(5'-Phosphoribosyl)-5-amino-4-imidazolecarboxamide; 5-(5-Phospho-D-ribosylaminoformimino)-1-(5-phosphoribosyl)-imidazole-4-carboxamide; N-(5'-Phospho-D-1'-ribulosylformimino)-5-amino-1-(5''-phospho-D-ribosyl)-4-imidazolecarboxamide; N-Methylhistamine; Imidazole-4-acetaldehyde; (1-Ribosylimidazole)-4-acetate; 4-Imidazolone-5-acetate; 4-(beta-Acetylaminoethyl)imidazole; Hydantoin-5-propionate; Imidazole lactate; Ergothioneine; Thiourocanic acid; 4-Oxoglutaramate; Hercynine; Methylimidazole acetaldehyde; Methylimidazoleacetic acid; N-Carbamyl-L-glutamate; Isoglutamine; Formylisoglutamine

## Modules complete in this genome
Histidine biosynthesis, PRPP => histidine (M00026)
